Pathway: Biosynthesis of cofactors - Cupriavidus nantongensis (part 2 of 2)
KEGG pathway cnan01240
Organism: Cupriavidus nantongensis (Prokaryotes > Bacteria > Betaproteobacteria > Cupriavidus)
Derived from the reference map by orthology, which does not show that the pathway is active here.

Pimeloyl-ACP biosynthesis, BioC-BioH pathway, malonyl-ACP => pimeloyl-ACP (module M00572, partly present)
Step 4: 3-Hydroxyglutaryl-[acp] methyl ester => Enoylglutaryl-[acp] methyl ester. 3-Hydroxyglutaryl-[acp] methyl ester <=> Enoylglutaryl-[acp] methyl ester + H2O (R10117, EC 4.2.1.59). Catalysed by 3-hydroxyacyl-[acyl-carrier-protein] dehydratase: fabZ (A2G96_13905).
Step 5: Enoylglutaryl-[acp] methyl ester => Glutaryl-[acp] methyl ester. Enoylglutaryl-[acp] methyl ester + NADPH + H+ <=> Glutaryl-[acp] methyl ester + NADP+ (R10118, EC 1.3.1.10). Catalysed by enoyl-[acyl-carrier protein] reductase I: A2G96_15515.
Step 6: Glutaryl-[acp] methyl ester => 3-Ketopimeloyl-[acp] methyl ester. Glutaryl-[acp] methyl ester + Malonyl-[acyl-carrier protein] <=> 3-Ketopimeloyl-[acp] methyl ester + CO2 + Acyl-carrier protein (R10119, EC 2.3.1.179, 2.3.1.41). Catalysed by 3-oxoacyl-[acyl-carrier-protein] synthase I: A2G96_25195; 3-oxoacyl-[acyl-carrier-protein] synthase II: A2G96_16055.
Step 7: 3-Ketopimeloyl-[acp] methyl ester => 3-Hydroxypimeloyl-[acp] methyl ester. 3-Ketopimeloyl-[acp] methyl ester + NADPH + H+ <=> 3-Hydroxypimeloyl-[acp] methyl ester + NADP+ (R10120, EC 1.1.1.100). Catalysed by 3-oxoacyl-[acyl-carrier protein] reductase: fabG, A2G96_05410, A2G96_11530, A2G96_13795, A2G96_16625, A2G96_19670, A2G96_23370.
Step 8: 3-Hydroxypimeloyl-[acp] methyl ester => Enoylpimeloyl-[acp] methyl ester. 3-Hydroxypimeloyl-[acp] methyl ester <=> Enoylpimeloyl-[acp] methyl ester + H2O (R10121, EC 4.2.1.59). Catalysed by 3-hydroxyacyl-[acyl-carrier-protein] dehydratase: fabZ.
Step 9: Enoylpimeloyl-[acp] methyl ester => Pimeloyl-[acyl-carrier protein] methyl ester. Enoylpimeloyl-[acp] methyl ester + NADPH + H+ <=> Pimeloyl-[acyl-carrier protein] methyl ester + NADP+ (R10122, EC 1.3.1.10). Catalysed by enoyl-[acyl-carrier protein] reductase I: A2G96_15515.
Step 10: Pimeloyl-[acyl-carrier protein] methyl ester => Pimeloyl-[acyl-carrier protein]. Reaction R09725. No gene is listed for this step.

Riboflavin biosynthesis, plants and bacteria, GTP => riboflavin/FMN/FAD (module M00125, partly present)
Step 1: GTP => 2,5-Diamino-6-(5-phospho-D-ribosylamino)pyrimidin-4(3H)-one. GTP + 4 H2O <=> Formate + 2,5-Diamino-6-(5-phospho-D-ribosylamino)pyrimidin-4(3H)-one + 2 Orthophosphate (R00425, EC 3.5.4.25). Catalysed by GTP cyclohydrolase II: A2G96_25475; 3,4-dihydroxy 2-butanone 4-phosphate synthase / GTP cyclohydrolase II: A2G96_18085.
Step 2: 2,5-Diamino-6-(5-phospho-D-ribosylamino)pyrimidin-4(3H)-one => 5-Amino-6-(5'-phosphoribosylamino)uracil. 2,5-Diamino-6-(5-phospho-D-ribosylamino)pyrimidin-4(3H)-one + H2O <=> 5-Amino-6-(5'-phosphoribosylamino)uracil + Ammonia (R03459, EC 3.5.4.26). Catalysed by diaminohydroxyphosphoribosylaminopyrimidine deaminase / 5-amino-6-(5-phosphoribosylamino)uracil reductase: A2G96_18075.
Step 3: 5-Amino-6-(5'-phosphoribosylamino)uracil => 5-Amino-6-(5'-phospho-D-ribitylamino)uracil. 5-Amino-6-(5'-phospho-D-ribitylamino)uracil + NADP+ <=> 5-Amino-6-(5'-phosphoribosylamino)uracil + NADPH + H+ (R03458, EC 1.1.1.193). Catalysed by diaminohydroxyphosphoribosylaminopyrimidine deaminase / 5-amino-6-(5-phosphoribosylamino)uracil reductase: A2G96_18075.
Step 4: 5-Amino-6-(5'-phospho-D-ribitylamino)uracil => 5-Amino-6-(1-D-ribitylamino)uracil. Reaction R07280. No gene is listed for this step.
Step 5: New starting compound: D-Ribulose 5-phosphate => L-3,4-Dihydroxybutan-2-one 4-phosphate. D-Ribulose 5-phosphate <=> L-3,4-Dihydroxybutan-2-one 4-phosphate + Formate (R07281, EC 4.1.99.12). Catalysed by 3,4-dihydroxy 2-butanone 4-phosphate synthase: A2G96_26545; 3,4-dihydroxy 2-butanone 4-phosphate synthase / GTP cyclohydrolase II: A2G96_18085.
Step 6: 5-Amino-6-(1-D-ribitylamino)uracil + L-3,4-Dihydroxybutan-2-one 4-phosphate => 6,7-Dimethyl-8-(D-ribityl)lumazine. 5-Amino-6-(1-D-ribitylamino)uracil + L-3,4-Dihydroxybutan-2-one 4-phosphate <=> 6,7-Dimethyl-8-(D-ribityl)lumazine + 2 H2O + Orthophosphate (R04457, EC 2.5.1.78). Catalysed by 6,7-dimethyl-8-ribityllumazine synthase: A2G96_18090.
Step 7: 6,7-Dimethyl-8-(D-ribityl)lumazine => Riboflavin. 2 6,7-Dimethyl-8-(D-ribityl)lumazine <=> Riboflavin + 5-Amino-6-(1-D-ribitylamino)uracil (R00066, EC 2.5.1.9). Catalysed by riboflavin synthase: A2G96_18080.
Step 8: Riboflavin => FMN. ATP + Riboflavin <=> ADP + FMN (R00549, EC 2.7.1.26). Catalysed by riboflavin kinase / FMN adenylyltransferase: A2G96_12465, A2G96_19080.
Step 9: FMN => FAD. ATP + FMN <=> Diphosphate + FAD (R00161, EC 2.7.7.2). Catalysed by riboflavin kinase / FMN adenylyltransferase: A2G96_12465, A2G96_19080.

Ubiquinone biosynthesis, prokaryotes, chorismate (+ polyprenyl-PP) => ubiquinol (module M00117, partly present)
Step 1: Chorismate <=> 4-Hydroxybenzoate. Reaction R01302 (A2G96_19675), as in step 1 of module M00989.
Step 2: 4-Hydroxybenzoate + all-trans-Polyprenyl diphosphate => 4-Hydroxy-3-polyprenylbenzoate. Reaction R05000 (A2G96_19395), as in step 2 of module M00989.
Step 3: 4-Hydroxy-3-polyprenylbenzoate => 2-Polyprenylphenol. Reaction R04985 (A2G96_18110, A2G96_20540), as in step 3 of module M00989.
Step 4: 2-Polyprenylphenol => 2-Polyprenyl-6-hydroxyphenol. Reaction R08768. No gene is listed for this step.
Step 5: 2-Polyprenyl-6-hydroxyphenol => 2-Polyprenyl-6-methoxyphenol. Reaction R08769 (A2G96_05040), as in step 5 of module M00989.
Step 6: 2-Polyprenyl-6-methoxyphenol => 2-Methoxy-6-all-trans-polyprenyl-1,4-benzoquinol. 2-Polyprenyl-6-methoxyphenol + Oxygen <=> 2-Methoxy-6-all-trans-polyprenyl-1,4-benzoquinol + H2O (R12658, EC 1.14.13.-). Catalysed by 2-octaprenyl-6-methoxyphenol hydroxylase: A2G96_03690.
Step 7: 2-Methoxy-6-all-trans-polyprenyl-1,4-benzoquinol => 5-Methoxy-2-methyl-3-(all-trans-polyprenyl)benzene-1,4-diol. Reaction R09737 (A2G96_03335), as in step 7 of module M00989.
Step 8: 5-Methoxy-2-methyl-3-(all-trans-polyprenyl)benzene-1,4-diol => 3-Demethylubiquinol. 5-Methoxy-2-methyl-3-(all-trans-polyprenyl)benzene-1,4-diol + Reduced acceptor + Oxygen <=> 3-Demethylubiquinol + Acceptor + H2O (R12067, EC 1.14.99.60). Catalysed by 3-demethoxyubiquinol 3-hydroxylase: A2G96_20230.
Step 9: 3-Demethylubiquinol => Ubiquinol. Reaction R12657 (A2G96_05040), as in step 9 of module M00989.

De novo pyrimidine biosynthesis, glutamine (+ PRPP) => UMP (module M00051, partly present)
Step 1: L-Glutamine => Carbamoyl phosphate. 2 ATP + L-Glutamine + HCO3- + H2O <=> 2 ADP + Orthophosphate + L-Glutamate + Carbamoyl phosphate (R00575, EC 6.3.5.5). Catalysed by carbamoyl-phosphate synthase large subunit: carB (A2G96_15645), A2G96_29960; carbamoyl-phosphate synthase small subunit: A2G96_15655.
Step 2: Carbamoyl phosphate => N-Carbamoyl-L-aspartate. Carbamoyl phosphate + L-Aspartate <=> Orthophosphate + N-Carbamoyl-L-aspartate (R01397, EC 2.1.3.2). Catalysed by aspartate carbamoyltransferase catalytic subunit: pyrB (A2G96_18285).
Step 3: N-Carbamoyl-L-aspartate => (S)-Dihydroorotate. (S)-Dihydroorotate + H2O <=> N-Carbamoyl-L-aspartate (R01993, EC 3.5.2.3). Catalysed by dihydroorotase: A2G96_03565, A2G96_18280, A2G96_28830.
Step 4: (S)-Dihydroorotate => Orotate. (S)-Dihydroorotate + Quinone <=> Orotate + Hydroquinone (R01868, EC 1.3.5.2). Catalysed by dihydroorotate dehydrogenase: A2G96_07645. Alternatively: (S)-Dihydroorotate + NAD+ <=> Orotate + H+ + NADH (R01869, EC 1.3.1.14). Catalysed by dihydroorotate dehydrogenase electron transfer subunit: A2G96_28815; dihydroorotate dehydrogenase (NAD+) catalytic subunit: A2G96_28820.
Step 5: Orotate + 5-Phospho-alpha-D-ribose 1-diphosphate => Orotidine 5'-phosphate. Orotidine 5'-phosphate + Diphosphate <=> Orotate + 5-Phospho-alpha-D-ribose 1-diphosphate (R01870, EC 2.4.2.10). Catalysed by orotate phosphoribosyltransferase: A2G96_02205.
Step 6: Orotidine 5'-phosphate => UMP. Orotidine 5'-phosphate <=> UMP + CO2 (R00965, EC 4.1.1.23). Catalysed by orotidine-5'-phosphate decarboxylase: A2G96_19635.

NAD biosynthesis, tryptophan => quinolinate => NAD (module M00912, partly present)
Step 1: L-Tryptophan => L-Formylkynurenine. L-Tryptophan + Oxygen <=> L-Formylkynurenine (R00678, EC 1.13.11.11). Catalysed by tryptophan 2,3-dioxygenase: A2G96_17655.
Step 2: L-Formylkynurenine => L-Kynurenine. L-Formylkynurenine + H2O <=> Formate + L-Kynurenine (R01959, EC 3.5.1.9). Catalysed by arylformamidase: A2G96_18765; arylformamidase: A2G96_17645.
Step 3: L-Kynurenine => 3-Hydroxy-L-kynurenine. Reaction R01960. No gene is listed for this step.
Step 4: 3-Hydroxy-L-kynurenine => 3-Hydroxyanthranilate. 3-Hydroxy-L-kynurenine + H2O <=> 3-Hydroxyanthranilate + L-Alanine (R02668, EC 3.7.1.3). Catalysed by kynureninase: A2G96_17650.
Step 5: 3-Hydroxyanthranilate => 2-Amino-3-carboxymuconate semialdehyde. Reaction R02665. No gene is listed for this step.
Step 6: 2-Amino-3-carboxymuconate semialdehyde => Quinolinate. Quinolinate + H2O <=> 2-Amino-3-carboxymuconate semialdehyde (R04293). Non-enzymatic.
Step 7: Quinolinate => Nicotinate D-ribonucleotide. Reaction R03348 (A2G96_19040), as in step 3 of module M00115.
Step 8: Nicotinate D-ribonucleotide => Deamino-NAD+. Reaction R03005 (A2G96_05315), as in step 4 of module M00115.
Step 9: Deamino-NAD+ => NAD+. Reaction R00257 (nadE), as in step 5 of module M00115.

Thiamine biosynthesis, prokaryotes, AIR (+ DXP/tyrosine) => TMP/TPP (module M00127, partly present)
Step 1: Sulfur-carrier protein => Adenylyl-[sulfur-carrier protein]. Reaction R07459. No gene is listed for this step.
Step 2: Adenylyl-[sulfur-carrier protein] => Thiocarboxy-[sulfur-carrier protein]. Reaction R07461. No gene is listed for this step.
Step 3: New starting compound: L-Tyrosine => Iminoglycine. Reaction R10246. No gene is listed for this step.
Step 4: 1-Deoxy-D-xylulose 5-phosphate + Iminoglycine + Thiocarboxy-[sulfur-carrier protein] => 2-[(2R,5Z)-2-Carboxy-4-methylthiazol-5(2H)-ylidene]ethyl phosphate. 1-Deoxy-D-xylulose 5-phosphate + Iminoglycine + Thiocarboxy-[sulfur-carrier protein] <=> 2-[(2R,5Z)-2-Carboxy-4-methylthiazol-5(2H)-ylidene]ethyl phosphate + Sulfur-carrier protein + 2 H2O (R10247, EC 2.8.1.10). Catalysed by thiazole synthase: A2G96_02275.
Step 5: 2-[(2R,5Z)-2-Carboxy-4-methylthiazol-5(2H)-ylidene]ethyl phosphate => 2-(2-Carboxy-4-methylthiazol-5-yl)ethyl phosphate. Reaction R09977. No gene is listed for this step.
Step 6: New starting compound: Aminoimidazole ribotide => 4-Amino-2-methyl-5-(phosphooxymethyl)pyrimidine. Aminoimidazole ribotide + S-Adenosyl-L-methionine <=> 4-Amino-2-methyl-5-(phosphooxymethyl)pyrimidine + 5'-Deoxyadenosine + L-Methionine + Formate + CO (R03472, EC 4.1.99.17). Catalysed by phosphomethylpyrimidine synthase: A2G96_02260.
Step 7: 4-Amino-2-methyl-5-(phosphooxymethyl)pyrimidine => 4-Amino-5-hydroxymethyl-2-methylpyrimidine diphosphate. ATP + 4-Amino-2-methyl-5-(phosphooxymethyl)pyrimidine <=> ADP + 4-Amino-5-hydroxymethyl-2-methylpyrimidine diphosphate (R04509, EC 2.7.4.7). Catalysed by hydroxymethylpyrimidine/phosphomethylpyrimidine kinase: A2G96_02305.
Step 8: 4-Amino-5-hydroxymethyl-2-methylpyrimidine diphosphate + 2-(2-Carboxy-4-methylthiazol-5-yl)ethyl phosphate => Thiamin monophosphate. 4-Amino-5-hydroxymethyl-2-methylpyrimidine diphosphate + 2-(2-Carboxy-4-methylthiazol-5-yl)ethyl phosphate <=> Thiamin monophosphate + Diphosphate + CO2 (R10712, EC 2.5.1.3). Catalysed by thiamine-phosphate pyrophosphorylase: A2G96_02280.
Step 9: Thiamin monophosphate => Thiamin diphosphate. ATP + Thiamin monophosphate <=> ADP + Thiamin diphosphate (R00617, EC 2.7.4.16). Catalysed by thiamine-monophosphate kinase: A2G96_19620.

Pyridoxal phosphate biosynthesis, erythrose-4P => pyridoxal-P (module M00124, partly present)
Step 1: D-Erythrose 4-phosphate <=> 4-Phospho-D-erythronate. Reaction R01825. No gene is listed for this step.
Step 2: 4-Phospho-D-erythronate <=> 2-Oxo-3-hydroxy-4-phosphobutanoate. Reaction R04210. No gene is listed for this step.
Step 3: 2-Oxo-3-hydroxy-4-phosphobutanoate <=> O-Phospho-4-hydroxy-L-threonine. O-Phospho-4-hydroxy-L-threonine + 2-Oxoglutarate <=> 2-Oxo-3-hydroxy-4-phosphobutanoate + L-Glutamate (R05085, EC 2.6.1.52). Catalysed by phosphoserine aminotransferase: A2G96_05060.
Step 4: O-Phospho-4-hydroxy-L-threonine => 2-Amino-3-oxo-4-phosphonooxybutyrate. O-Phospho-4-hydroxy-L-threonine + NAD+ <=> 2-Amino-3-oxo-4-phosphonooxybutyrate + NADH + H+ (R05681, EC 1.1.1.262). Catalysed by 4-hydroxythreonine-4-phosphate dehydrogenase: pdxA (A2G96_03735), A2G96_21675.
Step 5: 2-Amino-3-oxo-4-phosphonooxybutyrate => 3-Amino-2-oxopropyl phosphate. 2-Amino-3-oxo-4-phosphonooxybutyrate <=> 3-Amino-2-oxopropyl phosphate + CO2 (R07406, EC 1.1.1.262). Catalysed by 4-hydroxythreonine-4-phosphate dehydrogenase: pdxA, A2G96_21675.
Step 6: 3-Amino-2-oxopropyl phosphate => Pyridoxine phosphate. 3-Amino-2-oxopropyl phosphate + 1-Deoxy-D-xylulose 5-phosphate <=> Pyridoxine phosphate + Orthophosphate + 2 H2O (R05838, EC 2.6.99.2). Catalysed by pyridoxine 5-phosphate synthase: A2G96_15990.
Step 7: Pyridoxine phosphate => Pyridoxal phosphate. Pyridoxine phosphate + Oxygen <=> Hydrogen peroxide + Pyridoxal phosphate (R00278, EC 1.4.3.5). Catalysed by pyridoxamine 5'-phosphate oxidase: A2G96_17590.

C1-unit interconversion, prokaryotes (module M00140, partly present)
Step 1: Tetrahydrofolate => 5,10-Methylenetetrahydrofolate. 5,10-Methylenetetrahydrofolate + Glycine + H2O <=> Tetrahydrofolate + L-Serine (R00945, EC 2.1.2.1). Catalysed by glycine hydroxymethyltransferase: glyA (A2G96_18005).
Step 2: 5,10-Methylenetetrahydrofolate <=> 5,10-Methenyltetrahydrofolate. 5,10-Methylenetetrahydrofolate + NADP+ <=> 5,10-Methenyltetrahydrofolate + NADPH (R01220, EC 1.5.1.5). Catalysed by methylenetetrahydrofolate dehydrogenase (NADP+) / methenyltetrahydrofolate cyclohydrolase: A2G96_07530.
Step 3: 5,10-Methenyltetrahydrofolate <=> 10-Formyltetrahydrofolate. 5,10-Methenyltetrahydrofolate + H2O <=> 10-Formyltetrahydrofolate + H+ (R01655, EC 3.5.4.9). Catalysed by methylenetetrahydrofolate dehydrogenase (NADP+) / methenyltetrahydrofolate cyclohydrolase: A2G96_07530.
Step 4: 10-Formyltetrahydrofolate => Tetrahydrofolate. Reaction R00943. No gene is listed for this step.

Further reactions
Uroporphyrinogen III => Precorrin 2. 2 S-Adenosyl-L-methionine + Uroporphyrinogen III <=> 2 S-Adenosyl-L-homocysteine + Precorrin 2 (R03194, EC 2.1.1.107). Catalysed by uroporphyrin-III C-methyltransferase: A2G96_18710, A2G96_29570; uroporphyrinogen III methyltransferase / synthase: A2G96_18320.
Sirohydrochlorin => Cobalt-sirohydrochlorin. Sirohydrochlorin + Cobalt ion <=> Cobalt-sirohydrochlorin + 2 H+ (R05807, EC 4.99.1.3). Catalysed by sirohydrochlorin cobaltochelatase: A2G96_18700.
Hydrogenobyrinate a,c diamide => Cob(II)yrinate a,c diamide. Hydrogenobyrinate a,c diamide + Cobalt ion + ATP + H2O <=> Cob(II)yrinate a,c diamide + Orthophosphate + ADP + H+ (R05227, EC 6.6.1.2). Catalysed by cobaltochelatase CobN: A2G96_01025; cobaltochelatase CobS: A2G96_24585; cobaltochelatase CobT: A2G96_24590.
Demethylmenaquinol => Menaquinol. Demethylmenaquinol + S-Adenosyl-L-methionine <=> Menaquinol + S-Adenosyl-L-homocysteine (R09736, EC 2.1.1.163). Catalysed by demethylmenaquinone methyltransferase / 2-methoxy-6-polyprenyl-1,4-benzoquinol methylase: A2G96_03335.
Coproporphyrin III => Fe-coproporphyrin III. Fe-coproporphyrin III + 2 H+ <=> Coproporphyrin III + Fe2+ (R11329, EC 4.99.1.9). Catalysed by protoporphyrin/coproporphyrin ferrochelatase: A2G96_06695.
D-Glucose 1-phosphate => UDP-glucose. UTP + D-Glucose 1-phosphate <=> Diphosphate + UDP-glucose (R00289, EC 2.7.7.9). Catalysed by UTP--glucose-1-phosphate uridylyltransferase: A2G96_13780, A2G96_17385.
UDP-glucose => UDP-glucuronate. UDP-glucose + H2O + 2 NAD+ <=> UDP-glucuronate + 2 NADH + 2 H+ (R00286, EC 1.1.1.22). Catalysed by UDPglucose 6-dehydrogenase: A2G96_05115.
L-Gulonate => L-Gulono-1,4-lactone. L-Gulono-1,4-lactone + H2O <=> L-Gulonate (R02933, EC 3.1.1.17). Catalysed by gluconolactonase: A2G96_22095, A2G96_28990.
3-Aminopropanal => beta-Alanine. 3-Aminopropanal + NAD+ + H2O <=> beta-Alanine + NADH + H+ (R00904, EC 1.2.1.3). Catalysed by aldehyde dehydrogenase (NAD+): A2G96_04855, A2G96_11340, A2G96_12310, A2G96_25720.
8-Amino-7-(carboxyamino)nonanoate => Dethiobiotin. 8-Amino-7-(carboxyamino)nonanoate + ATP <=> Dethiobiotin + ADP + Orthophosphate (R12934, EC 6.3.3.3). Catalysed by dethiobiotin synthetase: A2G96_01990.
Siroheme => 12,18-Didecarboxysiroheme. Siroheme <=> 12,18-Didecarboxysiroheme + 2 CO2 (R12000, EC 4.1.1.111). Catalysed by siroheme decarboxylase: A2G96_29545, A2G96_29550, A2G96_29555.
Chorismate => 4-Amino-4-deoxychorismate. Chorismate + L-Glutamine <=> 4-Amino-4-deoxychorismate + L-Glutamate (R01716, EC 2.6.1.85). Catalysed by para-aminobenzoate synthetase / 4-amino-4-deoxychorismate lyase: A2G96_19290.
4-Amino-4-deoxychorismate => 4-Aminobenzoate. 4-Amino-4-deoxychorismate <=> 4-Aminobenzoate + Pyruvate (R05553, EC 4.1.3.38). Catalysed by para-aminobenzoate synthetase / 4-amino-4-deoxychorismate lyase: A2G96_19290.
Phylloquinone => Phylloquinol. Phylloquinone + NADH + H+ <=> Phylloquinol + NAD+ (R03816, EC 1.6.5.2). Catalysed by NAD(P)H dehydrogenase (quinone): A2G96_29675; NAD(P)H dehydrogenase (quinone): A2G96_07225, A2G96_28585.
Heme => Heme O. Heme + H2O + trans,trans-Farnesyl diphosphate <=> Heme O + Diphosphate (R07411, EC 2.5.1.141). Catalysed by heme o synthase: A2G96_02890.
GTP => 7,8-Dihydroneopterin 3'-triphosphate. GTP + H2O <=> 7,8-Dihydroneopterin 3'-triphosphate + Formate (R00424, EC 3.5.4.16). Catalysed by GTP cyclohydrolase IA: A2G96_28180; GTP cyclohydrolase IB: A2G96_17300.
7,8-Dihydroneopterin 3'-triphosphate => 6-Pyruvoyltetrahydropterin. 7,8-Dihydroneopterin 3'-triphosphate <=> 6-Pyruvoyltetrahydropterin + Triphosphate (R04286, EC 4.2.3.12). Catalysed by 6-pyruvoyltetrahydropterin/6-carboxytetrahydropterin synthase: A2G96_12335.
4-Methyl-5-(2-phosphooxyethyl)thiazole + 4-Amino-5-hydroxymethyl-2-methylpyrimidine diphosphate => Thiamin monophosphate. 4-Amino-5-hydroxymethyl-2-methylpyrimidine diphosphate + 4-Methyl-5-(2-phosphooxyethyl)thiazole <=> Diphosphate + Thiamin monophosphate (R03223, EC 2.5.1.3). Catalysed by thiamine-phosphate pyrophosphorylase: A2G96_02280.
Menaquinone => Menaquinol. Menaquinone + H+ + NADH <=> Menaquinol + NAD+ (R02964, EC 1.6.5.2). Catalysed by NAD(P)H dehydrogenase (quinone): A2G96_29675; NAD(P)H dehydrogenase (quinone): A2G96_07225, A2G96_28585.
NAD+ => NADP+. ATP + NAD+ <=> ADP + NADP+ (R00104, EC 2.7.1.23). Catalysed by NAD+ kinase: ppnK (A2G96_06685).
Dihydrofolate <=> Folate. Dihydrofolate + NAD+ <=> Folate + NADH + H+ (R02235, EC 1.5.1.3). Catalysed by dihydrofolate reductase: A2G96_17155.
Folate => Tetrahydrofolate. Tetrahydrofolate + 2 NAD+ <=> Folate + 2 NADH + 2 H+ (R00937, EC 1.5.1.3). Catalysed by dihydrofolate reductase: A2G96_17155.
Tetrahydrofolate <=> THF-L-glutamate. ATP + Tetrahydrofolate + L-Glutamate <=> ADP + Orthophosphate + THF-L-glutamate (R00942, EC 6.3.2.17). Catalysed by dihydrofolate synthase / folylpolyglutamate synthase: A2G96_16285.
Folate => Tetrahydrofolate. Tetrahydrofolate + 2 NADP+ <=> Folate + 2 NADPH + 2 H+ (R00940, EC 1.5.1.3). Catalysed by dihydrofolate reductase: A2G96_17155.
Dihydrofolate <=> Folate. Dihydrofolate + NADP+ <=> Folate + NADPH + H+ (R02236, EC 1.5.1.3). Catalysed by dihydrofolate reductase: A2G96_17155.
4-Amino-5-hydroxymethyl-2-methylpyrimidine => 4-Amino-2-methyl-5-(phosphooxymethyl)pyrimidine. ATP + 4-Amino-5-hydroxymethyl-2-methylpyrimidine <=> ADP + 4-Amino-2-methyl-5-(phosphooxymethyl)pyrimidine (R03471, EC 2.7.1.49). Catalysed by hydroxymethylpyrimidine/phosphomethylpyrimidine kinase: A2G96_02305.
Enzyme N6-(dihydrolipoyl)lysine <=> Enzyme N6-(lipoyl)lysine. Enzyme N6-(dihydrolipoyl)lysine + NAD+ <=> Enzyme N6-(lipoyl)lysine + NADH + H+ (R07618, EC 1.8.1.4). Catalysed by dihydrolipoyl dehydrogenase: A2G96_07565, A2G96_15055, A2G96_16645, A2G96_27265.
L-Methionine => S-Adenosyl-L-methionine. Orthophosphate + Diphosphate + S-Adenosyl-L-methionine <=> ATP + L-Methionine + H2O (R00177, EC 2.5.1.6). Catalysed by S-adenosylmethionine synthetase: A2G96_02235.
Nicotinamide => Nicotinate. Nicotinamide + H2O <=> Nicotinate + Ammonia (R01268, EC 3.5.1.19). Catalysed by nicotinamidase/pyrazinamidase: A2G96_10790.
Nicotinate => Nicotinate D-ribonucleotide. Nicotinate D-ribonucleotide + Diphosphate + ADP + Orthophosphate <=> Nicotinate + 5-Phospho-alpha-D-ribose 1-diphosphate + ATP + H2O + H+ (R01724, EC 6.3.4.21). Catalysed by nicotinate phosphoribosyltransferase: A2G96_16170.
Cob(I)alamin => Cobamide coenzyme. ATP + Cob(I)alamin <=> Triphosphate + Cobamide coenzyme (R01492, EC 2.5.1.17). Catalysed by cob(I)alamin adenosyltransferase: A2G96_19310; cob(I)alamin adenosyltransferase: A2G96_18575.
3-(4-Hydroxyphenyl)pyruvate => Homogentisate. 3-(4-Hydroxyphenyl)pyruvate + Oxygen <=> Homogentisate + CO2 (R02521, EC 1.13.11.27). Catalysed by 4-hydroxyphenylpyruvate dioxygenase: A2G96_27340.
L-Cysteine => [Enzyme]-S-sulfanylcysteine. [Enzyme]-cysteine + L-Cysteine <=> [Enzyme]-S-sulfanylcysteine + L-Alanine (R07460, EC 2.8.1.7). Catalysed by cysteine desulfurase: A2G96_06815.
7,8-Dihydrobiopterin => Tetrahydrobiopterin. Tetrahydrobiopterin + NADP+ <=> 7,8-Dihydrobiopterin + NADPH + H+ (R11765, EC 1.5.1.3). Catalysed by dihydrofolate reductase: A2G96_17155.
THF-polyglutamate <=> THF-polyglutamate. ATP + THF-polyglutamate(n) + L-Glutamate <=> ADP + Orthophosphate + THF-polyglutamate(n+1) (R04241, EC 6.3.2.17). Catalysed by dihydrofolate synthase / folylpolyglutamate synthase: A2G96_16285.

Other genes on the map
A2G96_29740: lipid carrier protein [K24843]

Modules complete in this genome
Tetrahydrofolate biosynthesis, GTP => THF (M00126)
Adenine ribonucleotide biosynthesis, IMP => ADP,ATP (M00049)
Pyrimidine ribonucleotide biosynthesis, UMP => UDP/UTP,CDP/CTP (M00052)
NAD biosynthesis, aspartate => quinolinate => NAD (M00115)
Glutathione biosynthesis, glutamate => glutathione (M00118)
Pantothenate biosynthesis, valine/L-aspartate => pantothenate (M00119)
Coenzyme A biosynthesis, pantothenate => CoA (M00120)
Heme biosynthesis, plants and bacteria, glutamate => heme (M00121)
Cobalamin biosynthesis, cobyrinate a,c-diamide => cobalamin (M00122)
Biotin biosynthesis, pimeloyl-ACP/CoA => biotin (M00123)
Lipoic acid biosynthesis, plants and bacteria, octanoyl-ACP => dihydrolipoyl-E2/H (M00881)
Molybdenum cofactor biosynthesis, GTP => molybdenum cofactor (M00880)
Ubiquinone biosynthesis, O2-independent, prokaryotes, chorismate (+ polyprenyl-PP) => ubiquinol (M00989)
